One subsystem of Path2Models BMID000000141579, a genome-scale metabolic model of Pseudomonas entomophila (strain L48): 27 reactions and 65 genes.
The model assigns no subsystems; reactions are grouped by the KEGG pathway of their KEGG reaction, so a group may be only a fragment of its pathway. Arrows are two-way because the pipeline did not curate directions.

1. Acetyl-CoA:acetyl-CoA C-acetyltransferase, EC 2.3.1.16, 2.3.1.9
   CoA + acetoacetyl-CoA(4-) <=> 2 acetyl-CoA(4-)  (intracellular)
   Genes: PSEEN_RS03100 or PSEEN_RS11810 or pcaF or PSEEN_RS14775 or PSEEN_RS16405 or PSEEN_RS21450

2. R05586, EC 2.3.1.-
   CoA + 3-oxopimeloyl-CoA(5-) <=> acetyl-CoA(4-) + glutaryl-CoA(5-)  (intracellular)
   Genes: PSEEN_RS03280 or PSEEN_RS21065 or PSEEN_RS22640

3. Succinyl-CoA:acetyl-CoA C-acyltransferase, EC 2.3.1.-, 2.3.1.16, 2.3.1.174
   CoA + 3-oxoadipyl-CoA(5-) <=> acetyl-CoA(4-) + succinyl-CoA(5-)  (intracellular)
   Genes: pcaF or fadA

4. acetaldehyde:NAD+ oxidoreductase (CoA-acetylating), EC 1.2.1.10
   H(+) + NADH(2-) + acetyl-CoA(4-) <=> CoA + acetaldehyde + NAD(+)  (intracellular)
   Genes: MetaCyc_GJB8_1928_MONOMER or MetaCyc_GJB8_2454_MONOMER or MetaCyc_GJB8_2657_MONOMER or MetaCyc_GJB8_2744_MONOMER or MetaCyc_GJB8_2947_MONOMER or MetaCyc_GJB8_5128_MONOMER

5. 4-hydroxy-2-oxopentanoate pyruvate-lyase (acetaldehyde-forming), EC 4.1.3.39
   pyruvate + acetaldehyde <=> 4-hydroxy-2-oxopentanoate  (intracellular)
   Genes: PSEEN_RS04525

6. benzene,NADH:oxygene 1,2-oxidoreductase, EC 1.14.12.3
   H(+) + NADH(2-) + benzene + dioxygen <=> cis-1,2-dihydrobenzene-1,2-diol + NAD(+)  (intracellular)
   Genes: PSEEN_RS14475

7. (1R,6S)-1,6-dihydroxycyclohexa-2,4-diene-1-carboxylate:NAD+ oxidoreductase (decarboxylating), EC 1.3.1.25
   NADH(2-) + CO(2) + catechol <=> (1R,6S)-1,6-dihydroxycyclohexa-2,4-diene-1-carboxylate + NAD(+)  (intracellular)
   Genes: PSEEN_RS14540 or MetaCyc_GJB8_2980_MONOMER

8. R05621, EC 1.14.12.10
   H(+) + NADH(2-) + benzoate + dioxygen <=> (1R,6S)-1,6-dihydroxycyclohexa-2,4-diene-1-carboxylate + NAD(+)  (intracellular)
   Genes: benC or benB or benA or MetaCyc_GJB8_2982_MONOMER or MetaCyc_GJB8_2983_MONOMER

9. R05622, EC 1.14.12.10
   H(+) + benzoate + dioxygen + NADPH <=> (1R,6S)-1,6-dihydroxycyclohexa-2,4-diene-1-carboxylate + NADP(+)  (intracellular)
   Genes: benC or benB or benA

10. 4-hydroxybenzoate,NADPH:oxygen oxidoreductase (3-hydroxylating), EC 1.14.13.2, 1.14.13.33
   H2O + 3,4-dihydroxybenzoate + NADP(+) <=> H(+) + 4-hydroxybenzoate + dioxygen + NADPH  (intracellular)
   Genes: pobA or MetaCyc_GJB8_2891_MONOMER

11. 4-Hydroxybenzoyl-CoA hydrolase, EC 3.1.2.23
   H2O + 4-hydroxybenzoyl-CoA(4-) <=> H(+) + CoA + 4-hydroxybenzoate  (intracellular)
   Genes: ybgC or MetaCyc_GJB8_325_MONOMER

12. 4-Hydroxybenzoate:CoA ligase (AMP-forming), EC 6.2.1.27
   diphosphate(3-) + AMP + 4-hydroxybenzoyl-CoA(4-) <=> CoA + 4-hydroxybenzoate + ATP  (intracellular)
   Genes: ybgC

13. 4-hydroxybenzoate,NADH:oxygen oxidoreductase (3-hydroxylating), EC 1.14.13.33
   H2O + 3,4-dihydroxybenzoate + NAD(+) <=> H(+) + NADH(2-) + 4-hydroxybenzoate + dioxygen  (intracellular)
   Genes: pobA

14. Protocatechuate:oxygen 3,4-oxidoreductase (decyclizing), EC 1.13.11.3
   2 H(+) + 3-carboxy-cis,cis-muconate(3-) <=> 3,4-dihydroxybenzoate + dioxygen  (intracellular)
   Genes: pcaG or pcaH or MetaCyc_GJB8_4547_MONOMER or MetaCyc_GJB8_4548_MONOMER

15. Catechol:oxygen 1,2-oxidoreductase(decyclizing), EC 1.13.11.1
   2 H(+) + cis,cis-muconate <=> catechol + dioxygen  (intracellular)
   Genes: catA or MetaCyc_GJB8_2976_MONOMER

16. 2,3-Dihydroxybenzoate:oxygen 3,4-oxidoreductase (decyclizing), EC 1.13.11.14
   H(+) + 3-Carboxy-2-hydroxymuconate semialdehyde <=> dioxygen + 2,3-dihydroxybenzoate  (intracellular)
   Genes: MetaCyc_GJB8_2461_MONOMER

17. (S)-3-Hydroxybutanoyl-CoA:NADP+ oxidoreductase, EC 1.1.1.157, 1.1.1.35
   H(+) + acetoacetyl-CoA(4-) + NADPH <=> (S)-3-hydroxybutanoyl-CoA(4-) + NADP(+)  (intracellular)
   Genes: paaH or PSEEN_RS14780 or PSEEN_RS23970 or fadB

18. (S)-3-Hydroxybutanoyl-CoA hydro-lyase, EC 4.2.1.-, 4.2.1.116, 4.2.1.17, 4.2.1.55
   H2O + crotonoyl-CoA(4-) <=> (S)-3-hydroxybutanoyl-CoA(4-)  (intracellular)
   Genes: PSEEN_RS07165 or PSEEN_RS10165 or paaF or PSEEN_RS16395 or fadB or MetaCyc_GJB8_2657_MONOMER or MetaCyc_GJB8_2737_MONOMER or MetaCyc_GJB8_3361_MONOMER

19. 3-oxoadipate:NADP+ oxidoreductase, EC 1.3.1.32
   H(+) + maleylacetate + NADPH <=> NADP(+) + 3-oxoadipate  (intracellular)
   Genes: MetaCyc_GJB8_1928_MONOMER

20. 4-carboxymethylbut-3-en-4-olide enol-lactonohydrolase, EC 3.1.1.24
   H2O + 5-oxo-4,5-dihydro-2-furylacetate <=> H(+) + 3-oxoadipate  (intracellular)
   Genes: pcaD or MetaCyc_GJB8_1096_MONOMER

21. 2-Carboxy-2,5-dihydro-5-oxofuran-2-acetate lyase (decyclizing), EC 5.5.1.2
   H(+) + 3-carboxy-cis,cis-muconate(3-) <=> 2-(carboxylatomethyl)-5-oxo-2,5-dihydro-2-furoate(2-)  (intracellular)
   Genes: PSEEN_RS05420 or MetaCyc_GJB8_1095_MONOMER

22. 4-Carboxymuconolactone carboxy-lyase, EC 4.1.1.44
   H(+) + 2-(carboxylatomethyl)-5-oxo-2,5-dihydro-2-furoate(2-) <=> CO(2) + 5-oxo-4,5-dihydro-2-furylacetate  (intracellular)
   Genes: PSEEN_RS04965 or pcaC or PSEEN_RS09445 or MetaCyc_GJB8_1000_MONOMER or MetaCyc_GJB8_1926_MONOMER or MetaCyc_GJB8_2025_MONOMER or MetaCyc_GJB8_1097_MONOMER

23. 5-oxo-2,5-dihydrofuran-2-acetate delta3-delat2-isomerase, EC 5.3.3.4
   5-oxo-2,5-dihydro-2-furylacetate <=> 5-oxo-4,5-dihydro-2-furylacetate  (intracellular)
   Genes: catC or MetaCyc_GJB8_2977_MONOMER

24. R02763, EC 4.1.1.-
   2-Hydroxymuconate semialdehyde + CO(2) <=> 2 H(+) + 3-Carboxy-2-hydroxymuconate semialdehyde  (intracellular)
   Genes: PSEEN_RS12000

25. Glutaconyl-1-CoA carboxy-lyase, EC 1.3.8.6, 4.1.1.70
   H(+) + trans-glutaconyl-CoA <=> CO(2) + crotonoyl-CoA(4-)  (intracellular)
   Genes: MetaCyc_GJB8_109_MONOMER

26. 2,5-Dihydro-5-oxofuran-2-acetate lyase (decyclizing), EC 5.5.1.1
   H(+) + cis,cis-muconate <=> 5-oxo-2,5-dihydro-2-furylacetate  (intracellular)
   Genes: PSEEN_RS14530 or MetaCyc_GJB8_2978_MONOMER

27. R03966, EC 5.3.2.-, 5.3.2.6
   (3E)-2-oxohex-3-enedioate <=> (3E)-2-oxohex-3-enedioate  (intracellular)
   Genes: PSEEN_RS09005 or PSEEN_RS22010

Subsystem: Benzoate degradation